# Chloroalkane and chloroalkene degradation - Propionibacterium freudenreichii subsp. freudenreichii DSM 20271
KEGG pathway pfre00625
Organism: Propionibacterium freudenreichii subsp. freudenreichii DSM 20271 (Prokaryotes > Bacteria > Actinomycetota > Propionibacterium)
The steps and any description are KEGG's general ones. This genome's genes are matched to them by orthology.
Class: Metabolism > Xenobiotics biodegradation and metabolism

Reactions
- Chloroacetaldehyde => Chloroacetic acid. Chloroacetaldehyde + NAD+ + H2O <=> Chloroacetic acid + NADH + H+ (R05286, EC 1.2.1.3). Catalysed by aldehyde dehydrogenase (NAD+): RM25_1838.
- trans-3-Chloro-2-propene-1-ol => trans-3-Chloroallyl aldehyde. trans-3-Chloro-2-propene-1-ol + NAD+ <=> trans-3-Chloroallyl aldehyde + NADH + H+ (R05233, EC 1.1.1.1). Catalysed by alcohol dehydrogenase, propanol-preferring: RM25_2232.
- trans-3-Chloroallyl aldehyde => trans-3-Chloroacrylic acid. trans-3-Chloroallyl aldehyde + H2O <=> trans-3-Chloroacrylic acid + 2 H+ (R05237, EC 1.2.1.3). Catalysed by aldehyde dehydrogenase (NAD+): RM25_1838.
- cis-3-Chloro-2-propene-1-ol => cis-3-Chloroallyl aldehyde. cis-3-Chloro-2-propene-1-ol + NAD+ <=> cis-3-Chloroallyl aldehyde + NADH + H+ (R05234, EC 1.1.1.1). Catalysed by alcohol dehydrogenase, propanol-preferring: RM25_2232.
- cis-3-Chloroallyl aldehyde => cis-3-Chloroacrylic acid. cis-3-Chloroallyl aldehyde + H2O <=> cis-3-Chloroacrylic acid + 2 H+ (R05238, EC 1.2.1.3). Catalysed by aldehyde dehydrogenase (NAD+): RM25_1838.
